Purine metabolism in Azospira oryzae PS
Subsystem of KBase model GCF_000236665.1, a genome-scale metabolic model of Azospira oryzae PS. It holds 39 reactions and 34 genes.
The model file names no subsystems; reactions are grouped by the subsystem or pathway that their identifiers have in BiGG, VMH, KEGG or MetaCyc, so a group may be only a fragment of its pathway.

1. IMP:diphosphate phospho-D-ribosyltransferase, EC 2.4.2.8
   PRPP + HYXN => PPi + H+ + IMP  (cytosol)
   Genes: DSUI_RS13210

2. IMP:L-aspartate ligase (GDP-forming), EC 6.3.4.4
   GTP + L-Aspartate + IMP => Phosphate + GDP + 2 H+ + Adenylosuccinate  (cytosol)
   Genes: DSUI_RS15335

3. N6-(1,2-dicarboxyethyl)AMP AMP-lyase (fumarate-forming), EC 4.3.2.2
   Adenylosuccinate <=> AMP + Fumarate  (cytosol)
   Genes: DSUI_RS16315

4. 1-(5'-Phosphoribosyl)-5-amino-4-(N-succinocarboxamide)-imidazole AMP-lyase, EC 4.3.2.2
   SAICAR <=> H+ + Fumarate + AICAR  (cytosol)
   Genes: DSUI_RS16315

5. 10-Formyltetrahydrofolate:5'-phosphoribosyl-5-amino-4-imidazolecarboxamide formyltransferase, EC 2.1.2.3
   10-Formyltetrahydrofolate + AICAR <=> Tetrahydrofolate + FAICAR  (cytosol)
   Genes: DSUI_RS07775

6. 10-Formyltetrahydrofolate:5'-phosphoribosylglycinamide formyltransferase, EC 2.1.2.2
   10-Formyltetrahydrofolate + GAR <=> H+ + Tetrahydrofolate + N-Formyl-GAR  (cytosol)
   Genes: DSUI_RS07525

7. 5'-Phosphoribosylformylglycinamide:L-glutamine amido-ligase (ADP-forming), EC 6.3.5.3
   H2O + ATP + L-Glutamine + N-Formyl-GAR => ADP + Phosphate + L-Glutamate + H+ + 5'-Phosphoribosylformylglycinamidine  (cytosol)
   Genes: DSUI_RS14145

8. 2-(Formamido)-N1-(5-phosphoribosyl)acetamidine cyclo-ligase (ADP-forming), EC 6.3.3.1
   ATP + 5'-Phosphoribosylformylglycinamidine <=> ADP + Phosphate + H+ + AIR  (cytosol)
   Genes: DSUI_RS07395

9. IMP 1,2-hydrolase (decyclizing), EC 2.1.2.3, 3.5.4.10
   H2O + IMP <=> FAICAR  (cytosol)
   Genes: DSUI_RS07775

10. IMP:NAD+ oxidoreductase, EC 1.1.1.205
   H2O + NAD + IMP <=> NADH + H+ + XMP  (cytosol)
   Genes: DSUI_RS13070 and DSUI_RS15750

11. Xanthosine-5'-phosphate:L-glutamine amido-ligase (AMP-forming), EC 6.3.5.2
   H2O + ATP + L-Glutamine + XMP => PPi + AMP + L-Glutamate + 3 H+ + GMP  (cytosol)
   Genes: DSUI_RS13065

12. ATP:GMP phosphotransferase, EC 2.7.4.8
   ATP + H+ + GMP <=> ADP + GDP  (cytosol)
   Genes: DSUI_RS02405

13. guanosine-3',5'-bis(diphosphate) 3'-diphosphohydrolase, EC 3.1.7.2
   H2O + Guanosine 3',5'-bis(diphosphate) => PPi + GDP  (cytosol)
   Genes: DSUI_RS02415

14. ATP:AMP phosphotransferase, EC 2.7.4.3
   ATP + AMP + H+ <=> 2 ADP  (cytosol)
   Genes: DSUI_RS15995

15. 1-(5-Phospho-D-ribosyl)-5-amino-4-imidazolecarboxylate carboxy-lyase, EC 4.1.1.21
   H+ + 5'-Phosphoribosyl-4-carboxy-5-aminoimidazole => CO2 + AIR  (cytosol)
   Genes: (DSUI_RS00460 and DSUI_RS00455) or DSUI_RS00455 or DSUI_RS00460

16. rxn04457
   5-Hydroxy-2-oxo-4-ureido-2,5-dihydro-1H-imidazole-5-carboxylate => CO2 + (R)-Allantoin  (cytosol)

17. AMP:diphosphate phospho-D-ribosyltransferase, EC 2.4.2.7, 2.4.2.8
   PRPP + Adenine => PPi + AMP + H+  (cytosol)
   Genes: DSUI_RS13245

18. 5-phosphoribosylamine:diphosphate phospho-alpha-D-ribosyltransferase (glutamate-amidating), EC 2.4.2.14
   H2O + L-Glutamine + PRPP => PPi + L-Glutamate + H+ + 5-Phosphoribosylamine  (cytosol)
   Genes: DSUI_RS15615

19. 5-Phospho-D-ribosylamine:glycine ligase (ADP-forming), EC 6.3.4.13
   ATP + Glycine + 5-Phosphoribosylamine => ADP + Phosphate + H+ + GAR  (cytosol)
   Genes: DSUI_RS07780

20. ATP:GDP phosphotransferase, EC 2.7.4.6
   ATP + GDP <=> ADP + GTP  (cytosol)
   Genes: DSUI_RS15410

21. P1,P4-bis(5'-adenosyl)-tetraphosphate nucleotidebisphosphohydrolase, EC 3.6.1.41
   H2O + AppppA => 2 ADP  (cytosol)
   Genes: DSUI_RS01910

22. GMP:diphosphate 5-phospho-alpha-D-ribosyltransferase, EC 2.4.2.22, 2.4.2.7, 2.4.2.8
   PRPP + Guanine => PPi + H+ + GMP  (cytosol)
   Genes: DSUI_RS13210

23. 1-(5-Phosphoribosyl)-5-amino-4-carboxyimidazole:L-aspartate ligase (ADP-forming), EC 6.3.2.6
   ATP + L-Aspartate + 5'-Phosphoribosyl-4-carboxy-5-aminoimidazole => ADP + Phosphate + H+ + SAICAR  (cytosol)
   Genes: DSUI_RS00240

24. XMP:pyrophosphate phosphoribosyltransferase, EC 2.4.2.22, 2.4.2.8
   PRPP + XAN => PPi + H+ + XMP  (cytosol)
   Genes: DSUI_RS13210

25. ATP:IDP phosphotransferase, EC 2.7.4.6
   ATP + IDP <=> ADP + ITP  (cytosol)
   Genes: DSUI_RS15410

26. ADPribose ribophosphohydrolase, EC 3.6.1.-, 3.6.1.13, 3.6.1.21
   H2O + ADPribose => AMP + 2 H+ + ribose-5-phosphate  (cytosol)
   Genes: DSUI_RS08310 and DSUI_RS14855

27. ATP:deoxyadenosine 5'-phosphotransferase, EC 2.7.1.76
   ATP + Deoxyadenosine <=> ADP + H+ + dAMP  (cytosol)
   Genes: DSUI_RS07180

28. ATP:dAMP phosphotransferase, EC 2.7.4.11, 2.7.4.3
   ATP + H+ + dAMP <=> ADP + dADP  (cytosol)
   Genes: DSUI_RS15995

29. ATP:dADP phosphotransferase, EC 2.7.4.6
   ATP + dADP <=> ADP + dATP  (cytosol)
   Genes: DSUI_RS15410

30. 2'-Deoxyadenosine 5'-diphosphate:oxidized-thioredoxin 2'-oxidoreductase, EC 1.17.4.1
   ADP + trdrd => H2O + dADP + trdox  (cytosol)
   Genes: DSUI_RS09370 or DSUI_RS09375

31. ATP:sulfate adenylyltransferase, EC 2.7.7.4
   ATP + Sulfate <=> PPi + APS  (cytosol)
   Genes: DSUI_RS09670 or DSUI_RS09665

32. ATP:GTP 3'-diphosphotransferase, EC 2.7.6.5
   ATP + GTP <=> AMP + 2 H+ + Guanosine 5'-triphosphate,3'-diphosphate  (cytosol)
   Genes: DSUI_RS13795 or DSUI_RS02415

33. ATP diphosphate-lyase (cyclizing; 3',5'-cyclic-AMP-forming), EC 4.6.1.1
   ATP => PPi + H+ + cAMP  (cytosol)
   Genes: (DSUI_RS07080 and DSUI_RS03385 and DSUI_RS06745 and DSUI_RS07115) or (DSUI_RS07080 and DSUI_RS03385 and DSUI_RS06745 and DSUI_RS07115)

34. 2'-Deoxyguanosine 5'-diphosphate:oxidized-thioredoxin 2'-oxidoreductase, EC 1.17.4.1
   GDP + trdrd => H2O + dGDP + trdox  (cytosol)
   Genes: DSUI_RS09370 or DSUI_RS09375

35. ATP:(d)GMP phosphotransferase, EC 2.7.4.12, 2.7.4.8
   ATP + H+ + dGMP <=> ADP + dGDP  (cytosol)
   Genes: DSUI_RS02405

36. ATP:dGDP phosphotransferase, EC 2.7.4.6
   ATP + dGDP <=> ADP + dGTP  (cytosol)
   Genes: DSUI_RS15410

37. dGTP triphosphohydrolase, EC 3.1.5.1
   H2O + dGTP <=> Deoxyguanosine + Triphosphate  (cytosol)
   Genes: DSUI_RS04190

38. ATP:deoxyguanosine 5'-phosphotransferase, EC 2.7.1.113
   ATP + Deoxyguanosine <=> ADP + H+ + dGMP  (cytosol)
   Genes: DSUI_RS07180

39. ATP:adenosine 5'-phosphotransferase, EC 2.7.1.20, 2.7.1.74
   ATP + Adenosine => ADP + AMP + H+  (cytosol)

Genes: DSUI_RS13210, DSUI_RS16315, DSUI_RS02415, DSUI_RS15995, DSUI_RS00460, DSUI_RS00455, DSUI_RS13065, DSUI_RS07180, DSUI_RS13245, DSUI_RS15615, DSUI_RS15410, DSUI_RS15335, DSUI_RS04190, DSUI_RS01910, DSUI_RS02405, DSUI_RS00240, DSUI_RS07775, DSUI_RS08310, DSUI_RS14855, DSUI_RS07780, DSUI_RS09370, DSUI_RS09375, DSUI_RS09670, DSUI_RS09665, DSUI_RS13795, DSUI_RS07080, DSUI_RS03385, DSUI_RS06745, DSUI_RS07115, DSUI_RS07395, DSUI_RS13070, DSUI_RS15750, DSUI_RS14145, DSUI_RS07525